Cyanoamino acid metabolism - Corynebacterium ulcerans 05146
KEGG pathway cuz00460
Organism: Corynebacterium ulcerans 05146 (Prokaryotes > Bacteria > Actinomycetota > Corynebacterium)
The steps and any description are KEGG's general ones. This genome's genes are matched to them by orthology.
Only part of this genome's gene assignments is listed here.
Class: Metabolism > Metabolism of other amino acids

Reactions
* L-Asparagine => L-Aspartate. L-Asparagine + H2O <=> L-Aspartate + Ammonia (R00485, EC 3.5.1.1). Catalysed by L-asparaginase: ansA1 (Cul05146_0447), ansA2 (Cul05146_1541).
* Glycine <=> L-Serine. 5,10-Methylenetetrahydrofolate + Glycine + H2O <=> Tetrahydrofolate + L-Serine (R00945, EC 2.1.2.1). Catalysed by glycine hydroxymethyltransferase: glyA (Cul05146_0834).
